Cardiolipin Biosynthesis CL(i-14:0/19:0/23:0/23:0) (PW247446)

Organism: Homo sapiens
Category: Metabolic

Reactions among these elements
1. Dihydroxyacetone phosphate + NADH => Glycerol 3-phosphate + NAD; catalyst: Glycerol-3-phosphate dehydrogenase [NAD(+)], cytoplasmic (GPD1)
2. Isotetradecanoyl-CoA + Glycerol 3-phosphate => Coenzyme A + LysoPA(i-14:0/0:0); catalyst: Glycerol-3-phosphate acyltransferase (GPAM)

Proteins
Glycerol-3-phosphate dehydrogenase [NAD(+)], cytoplasmic (GPD1, P21695); 1-Acyl-sn-glycerol-3-phosphate acyltransferase epsilon (AGPAT5, Q9NUQ2); Phosphatidate cytidylyltransferase 2 (CDS2, O95674); CDP-diacylglycerol--glycerol-3-phosphate 3-phosphatidyltransferase, mitochondrial (PGS1, Q32NB8); Phosphatidylglycerophosphatase and protein-tyrosine phosphatase 1 (PTPMT1, Q8WUK0); Cardiolipin synthase (CRLS1, Q9UJA2); Glycerol-3-phosphate acyltransferase

Genes in the diagram
GPAM

Metabolites
Coenzyme A; Cytidine monophosphate; Cytidine triphosphate; Dihydroxyacetone phosphate; Glycerol 3-phosphate; Hydrogen Ion; Isotetradecanoyl-CoA; LysoPA(i-14:0/0:0); NAD; NADH; Nonadecanoyl-CoA; PG(16:0/16:0); Phosphate; Pyrophosphate; Water

Description
Cardiolipin (CL) is an important component of the inner mitochondrial membrane where it constitutes about 20% of the total lipid composition. It is essential for the optimal function of numerous enzymes that are involved in mitochondrial energy metabolism (Wikipedia). Cardiolipin biosynthesis occurs mainly in the mitochondria, but there also exists an alternative synthesis route for CDP-diacylglycerol that takes place in the endoplasmic reticulum. This second route may supplement this pathway. All membrane-localized enzymes are coloured dark green in the image. First, dihydroxyacetone phosphate (or glycerone phosphate) from glycolysis is used by the cytosolic enzyme glycerol-3-phosphate dehydrogenase [NAD(+)] to synthesize sn-glycerol 3-phosphate. Second, the mitochondrial outer membrane enzyme glycerol-3-phosphate acyltransferase esterifies an acyl-group to the sn-1 position of sn-glycerol 3-phosphate to form 1-acyl-sn-glycerol 3-phosphate (lysophosphatidic acid or LPA). Third, the enzyme 1-acyl-sn-glycerol-3-phosphate acyltransferase converts LPA into phosphatidic acid (PA or 1,2-diacyl-sn-glycerol 3-phosphate) by esterifying an acyl-group to the sn-2 position of the glycerol backbone. PA is then transferred to the inner mitochondrial membrane to continue cardiolipin synthesis. Fourth, magnesium-dependent phosphatidate cytidylyltransferase catalyzes the conversion of PA into CDP-diacylglycerol. Fifth, CDP-diacylglycerol--glycerol-3-phosphate 3-phosphatidyltransferase synthesizes phosphatidylglycerophosphate (PGP). Sixth, phosphatidylglycerophosphatase and protein-tyrosine phosphatase dephosphorylates PGP to form phosphatidylglycerol (PG). Last, cardiolipin synthase catalyzes the synthesis of cardiolipin by transferring a phosphatidyl group from a second CDP-diacylglycerol to PG. It requires a divalent metal cation cofactor.

References
PMID 16678169, PMID 21173190, PMID 22409430, PMID 16460752